One subsystem of Model Exported from COBRA Toolbox (hongzhonglu/yeast_GEM_multi_omics_analysis), a genome-scale metabolic model of Saccharomyces cerevisiae S288C: 9 reactions and 8 genes.

reaction | equation | compartment | EC | gene rule | PMID
N-acteylglutamate synthase | acetyl-CoA + L-glutamate ⇌ coenzyme A + H+ + N-acetyl-L-glutamate | cytoplasm | - | ARG2 [YJL071W] or ARG7 [YMR062C] | -
acetylglutamate kinase | ATP + N-acetyl-L-glutamate → ADP + N-acetyl-L-gamma-glutamyl phosphate | cytoplasm | - | ARG56 [YER069W] | -
N-acetyl-g-glutamyl-phosphate reductase | H+ + N-acetyl-L-gamma-glutamyl phosphate + NADPH → 2-acetamido-5-oxopentanoate + NADP(+) + phosphate | cytoplasm | - | ARG56 [YER069W] | -
acteylornithine transaminase | 2-acetamido-5-oxopentanoate + L-glutamate → 2-oxoglutarate + N(2)-acetyl-L-ornithine | cytoplasm | - | ARG8 [YOL140W] | -
ornithine transacetylase | L-glutamate + N(2)-acetyl-L-ornithine → N-acetyl-L-glutamate + ornithine | cytoplasm | - | ARG7 [YMR062C] | -
arginase | H2O + L-arginine → ornithine + urea | cytoplasm | - | CAR1 [YPL111W] | -
ornithine carbamoyltransferase | carbamoyl phosphate + ornithine → H+ + L-citrulline + phosphate | cytoplasm | - | ARG3 [YJL088W] | -
argininosuccinate synthase | ATP + L-aspartate + L-citrulline ⇌ (N(omega)-L-arginino)succinic acid + AMP + diphosphate + H+ | cytoplasm | - | ARG1 [YOL058W] | -
argininosuccinate lyase | (N(omega)-L-arginino)succinic acid ⇌ fumarate + L-arginine | cytoplasm | - | ARG4 [YHR018C] | -

Genes: ARG56, ARG8, CAR1, ARG4, ARG1, ARG2, ARG7, ARG3

Subsystem: Arginine biosynthesis